One subsystem of AGORA2 Lactobacillus paracasei subsp paracasei ATCC 25302, a genome-scale metabolic model of Lactobacillus paracasei subsp paracasei ATCC 25302, version 2.01: 7 reactions and 16 genes.
Reactions are grouped by the subsystem they have in other AGORA2 strains.

reaction | equation | compartment | EC | gene rule | PMID
ATP synthase (four protons for one ATP) | ADP [cytoplasm] + 4 proton [extracellular] + hydrogenphosphate [cytoplasm] -> ATP [cytoplasm] + Water [cytoplasm] + 3 proton [cytoplasm] | several | 3.6.3.14 | 525337.3.peg.292 and 525337.3.peg.293 and 525337.3.peg.294 and 525337.3.peg.295 and 525337.3.peg.296 and 525337.3.peg.297 and 525337.3.peg.298 and 525337.3.peg.299 | -
cytochrome oxidase bd (ubiquinol-8: 2 protons) | 2 proton [cytoplasm] + 0.5 O2 [cytoplasm] + Ubiquinol-8 [cytoplasm] -> Water [cytoplasm] + 2 proton [extracellular] + Ubiquinone-8 [cytoplasm] | several | 1.10.3.14 | 525337.3.1585_17.peg or 525337.3.1586.peg or 525337.3.1653_19.peg or 525337.3.1654_17.peg | -
hydrogenase (ubiquinone-8: 2 protons) | Hydrogen [cytoplasm] + 2 proton [cytoplasm] + Ubiquinone-8 [cytoplasm] -> 2 proton [extracellular] + Ubiquinol-8 [cytoplasm] | several | 1.12.99.6 | 525337.3.peg.1585 or (525337.3.peg.1653 and 525337.3.peg.1654) | -
NADH dehydrogenase (ubiquinone-8 ) | proton + Nicotinamide adenine dinucleotide - reduced + Ubiquinone-8 -> Nicotinamide adenine dinucleotide + Ubiquinol-8 | cytoplasm | 1.6.5.3 | 525337.3.peg.2431 | -
NADH dehydrogenase (demethylmenaquinone-8 & 0 protons) | 2-Demethylmenaquinone 8 + proton + Nicotinamide adenine dinucleotide - reduced -> 2-Demethylmenaquinol 8 + Nicotinamide adenine dinucleotide | cytoplasm | 1.6.5.3 | 525337.3.peg.2431 | -
cytochrome oxidase bd (menaquinol-8: 2 protons) | 2 proton [cytoplasm] + Menaquinol 8 [cytoplasm] + 0.5 O2 [cytoplasm] -> Water [cytoplasm] + 2 proton [extracellular] + Menaquinone 8 [cytoplasm] | several | 1.10.3.12 | 525337.3.1585_17.peg or 525337.3.1586.peg or 525337.3.1653_19.peg or 525337.3.1654_17.peg | -
NADH dehydrogenase (menaquinone-8 & 0 protons) | proton + Menaquinone 8 + Nicotinamide adenine dinucleotide - reduced -> Menaquinol 8 + Nicotinamide adenine dinucleotide | cytoplasm | 1.6.5.3 | 525337.3.peg.2431 | -

Subsystem: Respiration